AGORA2 Streptococcus pneumoniae GA47388: NAD metabolism
Organism: Streptococcus pneumoniae GA47388
11 reactions and 9 genes.

1. NAD Kinase (NADK), EC 2.7.1.23
   ATP + NAD+ => ADP + H+ + NADP+  (cytosol)
   Genes: SPAR96_RS09020

2. NAD kinase (dTTP) (NADK2), EC 2.7.1.23
   dTTP + NAD+ => dTDP + H+ + NADP+  (cytosol)
   Genes: SPAR96_RS09020

3. Nicotinate-Nucleotide Diphosphorylase (Carboxylating) (NNDPR), EC 2.4.2.19
   2 H+ + 5-Phospho-alpha-D-ribose 1-diphosphate + quinolinate(2-) => CO2 + Nicotinate D-ribonucleotide + Diphosphate  (cytosol)
   Genes: 760837.3.1958.peg

4. Nicotinate-Nucleotide Adenylyltransferase (NNATr), EC 2.7.7.1, 2.7.7.18
   ATP + H+ + Nicotinate D-ribonucleotide => Deamino-NAD+ + Diphosphate  (cytosol)
   Genes: 760837.3.1702_4.peg

5. NAD synthase (nh3) (NADS1), EC 6.3.1.5, 6.3.5.1
   ATP + Deamino-NAD+ + Ammonium => AMP + H+ + NAD+ + Diphosphate  (cytosol)
   Genes: 760837.3.715.peg

6. Nicotinate-nucleotide dimethylbenzimidazole phosphoribosyltransferase (NNDMBRT), EC 2.4.2.21
   5,6-Dimethylbenzimidazole + Nicotinate D-ribonucleotide => N1-(5-Phospho-alpha-D-ribosyl)-5,6-dimethylbenzimidazole + H+ + Nicotinate  (cytosol)

7. NAPRTase (NAPRT), EC 2.4.2.11
   H+ + Nicotinate + 5-Phospho-alpha-D-ribose 1-diphosphate => Nicotinate D-ribonucleotide + Diphosphate  (cytosol)
   Genes: SPAR96_RS06795

8. nucleotide phosphatase (NP1_r), EC 2.4.2.1
   H+ + Nicotinate + alpha-D-Ribose 1-phosphate <=> Nicotinate D-ribonucleoside + phosphate  (cytosol)
   Genes: SPAR96_RS07640 or SPAR96_RS07625

9. NADH peroxidase (NPR)
   Hydrogen peroxide + H+ + NADH => 2 H2O + NAD+  (cytosol)
   Genes: SPAR96_RS09995

10. Purine-Nucleoside Phosphorylase (PNP), EC 2.4.2.-, 2.4.2.1
   phosphate + N-Ribosylnicotinamide <=> H+ + Nicotinamide + alpha-D-Ribose 1-phosphate  (cytosol)
   Genes: (SPAR96_RS07640 or SPAR96_RS07625) or SPAR96_RS07625

11. nicotinamidase (NNAM), EC 3.5.1.19
   H2O + Nicotinamide => Nicotinate + Ammonium  (cytosol)
   Genes: SPAR96_RS10770

Genes: SPAR96_RS09020, 760837.3.715.peg, SPAR96_RS06795, SPAR96_RS10770, 760837.3.1702_4.peg, 760837.3.1958.peg, SPAR96_RS07640, SPAR96_RS07625, SPAR96_RS09995